Cardiolipin Biosynthesis CL(i-14:0/i-15:0/25:0/25:0) (SMP0511730, PW538448)

Organism: Mus musculus
Category: Metabolite Pathway / Metabolic
Propagated by homology from PW449784

Description:
Cardiolipin (CL) is an important component of the inner mitochondrial membrane where it constitutes about 20% of the total lipid composition. It is essential for the optimal function of numerous enzymes that are involved in mitochondrial energy metabolism (Wikipedia). Cardiolipin biosynthesis occurs mainly in the mitochondria, but there also exists an alternative synthesis route for CDP-diacylglycerol that takes place in the endoplasmic reticulum. This second route may supplement this pathway. All membrane-localized enzymes are coloured dark green in the image. First, dihydroxyacetone phosphate (or glycerone phosphate) from glycolysis is used by the cytosolic enzyme glycerol-3-phosphate dehydrogenase [NAD(+)] to synthesize sn-glycerol 3-phosphate. Second, the mitochondrial outer membrane enzyme glycerol-3-phosphate acyltransferase esterifies an acyl-group to the sn-1 position of sn-glycerol 3-phosphate to form 1-acyl-sn-glycerol 3-phosphate (lysophosphatidic acid or LPA). Third, the enzyme 1-acyl-sn-glycerol-3-phosphate acyltransferase converts LPA into phosphatidic acid (PA or 1,2-diacyl-sn-glycerol 3-phosphate) by esterifying an acyl-group to the sn-2 position of the glycerol backbone. PA is then transferred to the inner mitochondrial membrane to continue cardiolipin synthesis. Fourth, magnesium-dependent phosphatidate cytidylyltransferase catalyzes the conversion of PA into CDP-diacylglycerol. Fifth, CDP-diacylglycerol--glycerol-3-phosphate 3-phosphatidyltransferase synthesizes phosphatidylglycerophosphate (PGP). Sixth, phosphatidylglycerophosphatase and protein-tyrosine phosphatase dephosphorylates PGP to form phosphatidylglycerol (PG). Last, cardiolipin synthase catalyzes the synthesis of cardiolipin by transferring a phosphatidyl group from a second CDP-diacylglycerol to PG. It requires a divalent metal cation cofactor.

Reactions among these elements:
1. Dihydroxyacetone phosphate + NADH => Glycerol 3-phosphate + NAD; enzyme: Glycerol-3-phosphate dehydrogenase [NAD(+)], cytoplasmic (Gpd1)
2. Isotetradecanoyl-CoA + Glycerol 3-phosphate => Coenzyme A + LysoPA(i-14:0/0:0); enzyme: Glycerol-3-phosphate acyltransferase
3. LysoPA(i-14:0/0:0) + Isopentadecanoyl-CoA => PA(i-14:0/i-15:0) + Coenzyme A; enzyme: 1-Acyl-sn-glycerol-3-phosphate acyltransferase epsilon
4. Cytidine triphosphate + PA(i-14:0/i-15:0) => Pyrophosphate + CDP-DG(i-14:0/i-15:0); enzyme: Phosphatidate cytidylyltransferase 2
5. CDP-DG(i-14:0/i-15:0) + Glycerol 3-phosphate => PGP(i-14:0/i-15:0) + Cytidine monophosphate; enzyme: CDP-diacylglycerol--glycerol-3-phosphate 3-phosphatidyltransferase, mitochondrial

Proteins:
Glycerol-3-phosphate dehydrogenase [NAD(+)], cytoplasmic (Gpd1, P13707); Glycerol-3-phosphate dehydrogenase [NAD(+)], cytoplasmic (Gpd1, Q5DTS5); 1-Acyl-sn-glycerol-3-phosphate acyltransferase epsilon (Agpat5, Q9D1E8); 1-acyl-sn-glycerol-3-phosphate acyltransferase epsilon (Agpat5, Q8CGN6); Phosphatidate cytidylyltransferase 2 (Cds2, Q99L43); Phosphatidate cytidylyltransferase 2 (Cds2, Q6NSU1); CDP-diacylglycerol--glycerol-3-phosphate 3-phosphatidyltransferase, mitochondrial (Pgs1, Q8BHF7); CDP-diacylglycerol--glycerol-3-phosphate 3-phosphatidyltransferase, mitochondrial (Pgs1, Q8R4R7); Phosphatidylglycerophosphatase and protein-tyrosine phosphatase 1 (Ptpmt1, Q66GT5); Phosphatidylglycerophosphatase and protein-tyrosine phosphatase 1 (Ptpmt1, Q9D622); Glycerol-3-phosphate acyltransferase; Cardiolipin synthase

Genes in the diagram:
Gpam, Crls1

Metabolites:
CDP-DG(25:0/25:0); CDP-DG(i-14:0/i-15:0); Coenzyme A; Cytidine monophosphate; Cytidine triphosphate; Dihydroxyacetone phosphate; Glycerol 3-phosphate; Hydrogen Ion; Isopentadecanoyl-CoA; Isotetradecanoyl-CoA; LysoPA(i-14:0/0:0); NAD; NADH; PA(i-14:0/i-15:0); PG(16:0/16:0); PGP(i-14:0/i-15:0); Phosphate; Pyrophosphate; Water

References:
PMID 3027100, PMID 3755721, PMID 3015943, PMID 1721057, PMID 16682971, PMID 16141072